blankName (SysBioChalmers/Yarrowia_Multifactor): Propanoate metabolism
Organism: Yarrowia lipolytica CLIB122
6 reactions and 5 genes.

1. 2-methylcitrate synthase
   H2O [mitochondrion] + oxaloacetate [mitochondrion] + propionyl-CoA [mitochondrion] + 0.0847937 prot_Q6C7I2 [cytoplasm] → H+_p+1 [mitochondrion] + CoA [mitochondrion] + 2-methylcitrate [mitochondrion]
   Genes: YALI0E00638g

2. 2-methylcitrate dehydratase
   2-methylcitrate [mitochondrion] + 9.85986 prot_Q6C354 [cytoplasm] → (2S,3R)-3-hydroxybutane-1,2,3-tricarboxylic acid [mitochondrion]
   Genes: YALI0F02497g

3. 2-methylcitrate dehydratase (reversible)
   (2S,3R)-3-hydroxybutane-1,2,3-tricarboxylic acid [mitochondrion] + 2.8598 prot_Q6C354 [cytoplasm] → 2-methylcitrate [mitochondrion]
   Genes: YALI0F02497g

4. methylisocitrate lyase
   (2S,3R)-3-hydroxybutane-1,2,3-tricarboxylic acid [mitochondrion] + 0.353269 prot_P41555 [cytoplasm] → pyruvate [mitochondrion] + succinate [mitochondrion]
   Genes: YALI0C16885g

5. methylisocitrate lyase
   (2S,3R)-3-hydroxybutane-1,2,3-tricarboxylic acid [mitochondrion] + 0.877276 prot_Q6BZP5 [cytoplasm] → pyruvate [mitochondrion] + succinate [mitochondrion]
   Genes: YALI0F31999g

6. 2-methylcitrate synthase
   H2O [mitochondrion] + oxaloacetate [mitochondrion] + propionyl-CoA [mitochondrion] + 0.062261 prot_Q6C793 [cytoplasm] → H+_p+1 [mitochondrion] + CoA [mitochondrion] + 2-methylcitrate [mitochondrion]
   Genes: YALI0E02684g

Genes: YALI0F02497g, YALI0E00638g, YALI0E02684g, YALI0C16885g, YALI0F31999g